One subsystem of Model Exported from COBRA Toolbox (hongzhonglu/yeast_GEM_multi_omics_analysis), a genome-scale metabolic model of Saccharomyces cerevisiae S288C: 8 reactions and 5 genes.

- 5,10-methylenetetrahydrofolate + H+ + NADPH => 5-methyltetrahydrofolate + NADP(+) in the cytoplasm. 5,10-methylenetetrahydrofolate reductase (NADPH), encoded by MET13 or MET12. model.S(601,63) curated (PR #222)
- 5,10-methylenetetrahydrofolate + NADP(+) <=> 5,10-methenyl-THF + NADPH in the cytoplasm. methylenetetrahydrofolate dehydrogenase (NADP), encoded by ADE3.
- 5,10-methenyl-THF + H2O <=> 10-formyl-THF + H+ in the cytoplasm. methenyltetrahydrofolate cyclohydrolase, encoded by ADE3.
- ATP + formate + THF <=> 10-formyl-THF + ADP + phosphate in the cytoplasm. formate-tetrahydrofolate ligase, encoded by ADE3.
- ATP + formate + THF <=> 10-formyl-THF + ADP + phosphate in the cytoplasm. formate-tetrahydrofolate ligase, encoded by MIS1.
- 5,10-methenyl-THF + H2O <=> 10-formyl-THF + H+ in the cytoplasm. methenyltetrahydrifikate cyclohydrolase, encoded by MIS1.
- 5,10-methylenetetrahydrofolate + NAD => 5,10-methenyl-THF + NADH in the cytoplasm. methylenetetrahydrofolate dehydrogenase (NAD), encoded by MTD1.
- 5,10-methylenetetrahydrofolate + NADP(+) <=> 5,10-methenyl-THF + NADPH in the cytoplasm. methylenetetrahydrofolate dehydrogenase (NADP), encoded by MIS1.

Genes: MET13, MET12, ADE3, MIS1, MTD1

Subsystem: One carbon pool by folate